Pathway: Glycolysis / Gluconeogenesis - Zymomonas mobilis subsp. mobilis ATCC 10988
KEGG pathway zmm00010
Organism: Zymomonas mobilis subsp. mobilis ATCC 10988 (Prokaryotes > Bacteria > Alphaproteobacteria > Zymomonas)
Derived from the reference map by orthology, which does not show that the pathway is active here.
Class: Metabolism > Carbohydrate metabolism

Glycolysis, core module involving three-carbon compounds (module M00002, complete in this genome):
1) Glycerone phosphate <=> D-Glyceraldehyde 3-phosphate. D-Glyceraldehyde 3-phosphate <=> Glycerone phosphate (R01015, EC 5.3.1.1). Catalysed by triosephosphate isomerase (TIM): Zmob_0994.
2) D-Glyceraldehyde 3-phosphate <=> 3-Phospho-D-glyceroyl phosphate. D-Glyceraldehyde 3-phosphate + Orthophosphate + NAD+ <=> 3-Phospho-D-glyceroyl phosphate + NADH + H+ (R01061, EC 1.2.1.12). Catalysed by glyceraldehyde 3-phosphate dehydrogenase (phosphorylating): Zmob_0661.
3) 3-Phospho-D-glyceroyl phosphate <=> 3-Phospho-D-glycerate. ATP + 3-Phospho-D-glycerate <=> ADP + 3-Phospho-D-glyceroyl phosphate (R01512, EC 2.7.2.3). Catalysed by phosphoglycerate kinase: Zmob_0660.
4) 3-Phospho-D-glycerate <=> 2-Phospho-D-glycerate. 2-Phospho-D-glycerate <=> 3-Phospho-D-glycerate (R01518, EC 5.4.2.11). Catalysed by 2,3-bisphosphoglycerate-dependent phosphoglycerate mutase: Zmob_0097.
5) 2-Phospho-D-glycerate <=> Phosphoenolpyruvate. 2-Phospho-D-glycerate <=> Phosphoenolpyruvate + H2O (R00658, EC 4.2.1.11). Catalysed by enolase 1/2/3: Zmob_1530.
6) Phosphoenolpyruvate => Pyruvate. ATP + Pyruvate <=> ADP + Phosphoenolpyruvate (R00200, EC 2.7.1.40). Catalysed by pyruvate kinase: Zmob_0682.

Pyruvate oxidation, pyruvate => acetyl-CoA (module M00307, complete in this genome):
1) Pyruvate + Thiamin diphosphate => 2-(alpha-Hydroxyethyl)thiamine diphosphate. Pyruvate + Thiamin diphosphate <=> 2-(alpha-Hydroxyethyl)thiamine diphosphate + CO2 (R00014, EC 1.2.4.1, 4.1.1.1). Catalysed by pyruvate dehydrogenase E1 component subunit alpha: Zmob_1532; pyruvate dehydrogenase E1 component subunit beta: Zmob_1533; pyruvate decarboxylase: Zmob_1740.
2) 2-(alpha-Hydroxyethyl)thiamine diphosphate + Enzyme N6-(lipoyl)lysine <=> [Dihydrolipoyllysine-residue acetyltransferase] S-acetyldihydrolipoyllysine + Thiamin diphosphate (R03270, EC 1.2.4.1). Catalysed by pyruvate dehydrogenase E1 component subunit alpha: Zmob_1532; pyruvate dehydrogenase E1 component subunit beta: Zmob_1533.
3) [Dihydrolipoyllysine-residue acetyltransferase] S-acetyldihydrolipoyllysine <=> Acetyl-CoA + Enzyme N6-(dihydrolipoyl)lysine. Acetyl-CoA + Enzyme N6-(dihydrolipoyl)lysine <=> CoA + [Dihydrolipoyllysine-residue acetyltransferase] S-acetyldihydrolipoyllysine (R02569, EC 2.3.1.12). Catalysed by pyruvate dehydrogenase E2 component (dihydrolipoyllysine-residue acetyltransferase): Zmob_1035.
- Alternative to steps 1-3: Pyruvate => Acetyl-CoA. Pyruvate + CoA + NAD+ <=> Acetyl-CoA + CO2 + NADH + H+ (R00209, EC 1.2.1.104). Catalysed by pyruvate dehydrogenase E1 component subunit alpha: Zmob_1532; pyruvate dehydrogenase E1 component subunit beta: Zmob_1533; dihydrolipoyl dehydrogenase: Zmob_1037; pyruvate dehydrogenase E2 component (dihydrolipoyllysine-residue acetyltransferase): Zmob_1035.
4) Enzyme N6-(dihydrolipoyl)lysine <=> Enzyme N6-(lipoyl)lysine. Enzyme N6-(dihydrolipoyl)lysine + NAD+ <=> Enzyme N6-(lipoyl)lysine + NADH + H+ (R07618, EC 1.8.1.4). Catalysed by dihydrolipoyl dehydrogenase: Zmob_1037.

Glycolysis (Embden-Meyerhof pathway), glucose => pyruvate (module M00001, partly present):
1) alpha-D-Glucose => alpha-D-Glucose 6-phosphate. ATP + alpha-D-Glucose <=> ADP + alpha-D-Glucose 6-phosphate (R01786, EC 2.7.1.2). Catalysed by glucokinase: Zmob_0910.
2) alpha-D-Glucose 6-phosphate <=> D-Fructose 6-phosphate (R13199, EC 5.3.1.9). Catalysed by glucose-6-phosphate isomerase: Zmob_0122.
3) D-Fructose 6-phosphate => D-Fructose 1,6-bisphosphate. Reaction R00756 or R05805. No gene is listed for this step.
4) D-Fructose 1,6-bisphosphate <=> Glycerone phosphate + D-Glyceraldehyde 3-phosphate (R01068, EC 4.1.2.13). Catalysed by fructose-bisphosphate aldolase, class I: Zmob_0659.
5) Glycerone phosphate <=> D-Glyceraldehyde 3-phosphate. Reaction R01015 (Zmob_0994), as in step 1 of module M00002.
6) D-Glyceraldehyde 3-phosphate <=> 3-Phospho-D-glyceroyl phosphate. Reaction R01061 (Zmob_0661), as in step 2 of module M00002.
7) 3-Phospho-D-glyceroyl phosphate <=> 3-Phospho-D-glycerate. Reaction R01512 (Zmob_0660), as in step 3 of module M00002.
8) 3-Phospho-D-glycerate <=> 2-Phospho-D-glycerate. Reaction R01518 (Zmob_0097), as in step 4 of module M00002.
9) 2-Phospho-D-glycerate <=> Phosphoenolpyruvate. Reaction R00658 (Zmob_1530), as in step 5 of module M00002.
10) Phosphoenolpyruvate => Pyruvate. Reaction R00200 (Zmob_0682), as in step 6 of module M00002.

Further reactions:
- D-Fructose 1,6-bisphosphate => D-Fructose 6-phosphate. D-Fructose 1,6-bisphosphate + H2O <=> D-Fructose 6-phosphate + Orthophosphate (R00762, EC 3.1.3.11). Catalysed by fructose-1,6-bisphosphatase II / sedoheptulose-1,7-bisphosphatase: Zmob_1009.
- alpha-D-Glucose <=> beta-D-Glucose (R01602, EC 5.1.3.3). Catalysed by aldose 1-epimerase: Zmob_0411.
- beta-D-Glucose => beta-D-Glucose 6-phosphate. ATP + beta-D-Glucose <=> ADP + beta-D-Glucose 6-phosphate (R01600, EC 2.7.1.2). Catalysed by glucokinase: Zmob_0910.
- alpha-D-Glucose 6-phosphate <=> beta-D-Glucose 6-phosphate (R02739, EC 5.3.1.9). Catalysed by glucose-6-phosphate isomerase: Zmob_0122.
- alpha-D-Glucose 6-phosphate <=> beta-D-Fructose 6-phosphate (R02740, EC 5.3.1.9). Catalysed by glucose-6-phosphate isomerase: Zmob_0122.
- 2-(alpha-Hydroxyethyl)thiamine diphosphate => Acetaldehyde. Acetaldehyde + Thiamin diphosphate <=> 2-(alpha-Hydroxyethyl)thiamine diphosphate (R00755, EC 4.1.1.1). Catalysed by pyruvate decarboxylase: Zmob_1740.
- Ethanol <=> Acetaldehyde. Ethanol + NAD+ <=> Acetaldehyde + NADH + H+ (R00754, EC 1.1.1.1). Catalysed by S-(hydroxymethyl)glutathione dehydrogenase / alcohol dehydrogenase: Zmob_1418; alcohol dehydrogenase, propanol-preferring: Zmob_0100; alcohol dehydrogenase: Zmob_1541.

Modules complete in this genome:
- Glycolysis, core module involving three-carbon compounds (M00002)
- Pyruvate oxidation, pyruvate => acetyl-CoA (M00307)
